AGORA2 Enterococcus pallens DSM 15690: Squalene and cholesterol synthesis
Organism: Enterococcus pallens DSM 15690
5 reactions and 5 genes.

1. Hydroxymethylglutaryl CoA synthase, EC 2.3.3.10
   CoA + H+ + Hydroxymethylglutaryl-CoA <=> Acetoacetyl-CoA + Acetyl-CoA + H2O  (cytosol)
   Genes: RV10_RS18580
   MetaNetX MNXR100660

2. Mevalonate Kinase (ATP) Cytosol
   ATP + (R)-mevalonate => (R)-5-phosphonatomevalonate(3-) + ADP + H+  (cytosol)
   Genes: RV10_RS06565
   MetaNetX MNXR3507

3. Phosphomevalonate Kinase, Cytosol
   (R)-5-phosphonatomevalonate(3-) + ATP => (R)-5-Diphosphomevalonate + ADP  (cytosol)
   Genes: RV10_RS06555
   MetaNetX MNXR69766

4. Diphosphomevalonate Decarboxylase, Cytosol
   (R)-5-Diphosphomevalonate + ATP => ADP + CO2 + Isopentenyl diphosphate + phosphate  (cytosol)
   Genes: RV10_RS06560
   MetaNetX MNXR68753

5. Isopentenyl-Diphosphate D-Isomerase, EC 5.3.3.2
   Isopentenyl diphosphate <=> Dimethylallyl diphosphate  (cytosol)
   Genes: RV10_RS06550
   Rhea 23287; KEGG R01123; MetaNetX MNXR100796

Genes: RV10_RS06560, RV10_RS18580, RV10_RS06550, RV10_RS06565, RV10_RS06555